combined_model (LewisLabUCSD/celegans_reconciliation): Arachidonic acid metabolism
Organism: an organism or community that the file does not name
17 reactions and 25 genes.

1. Arachidonate:oxygen 5-oxidoreductase
   O2 + arachidonic acid => 5-Hydroperoxy-6-trans-8,11,14-cis-eicosatetraenoate  (cytosol)
   Genes: TBD

2. Arachidonate 5-lipoxygenase
   5-Hydroperoxy-6-trans-8,11,14-cis-eicosatetraenoate => H2O + Leukotriene A4  (cytosol)
   Genes: TBD

3. (7E,9E,11Z,14Z)-(5S,6S)-5,6-Epoxyicosa-7,9,11,14-tetraenoate hydrolase
   H2O + Leukotriene A4 => Leukotriene B4  (cytosol)
   Genes: C42C1.11 or ZC416.6

4. leukotriene B4 p450
   H+ + NADPH + O2 + Leukotriene B4 => H2O + NADP+ + w-hydroxyl leukotriene B4  (cytosol)
   Genes: cyp-29A4 or cyp-32A1 or cyp-32B1

5. w-hydroxyl leukotriene B4 demand
   w-hydroxyl leukotriene B4 =>  (cytosol)
   Genes: NA

6. Glutathione: 5-HPETE oxidoreductase
   2 Reduced glutathione + 5-Hydroperoxy-6-trans-8,11,14-cis-eicosatetraenoate => H2O + Oxidized glutathione + 5-Hydroxyeicosatetraenoate  (cytosol)
   Genes: gpx-1 or gpx-2 or gpx-3 or gpx-4 or gpx-5 or gpx-7 or gpx-8

7. 5-Hydroxyeicosatetraenoate demand
   5-Hydroxyeicosatetraenoate =>  (cytosol)
   Genes: NA

8. Arachidonic acid:oxygen 1-oxidoreductase
   H+ + NADPH + O2 + arachidonic acid => H2O + NADP+ + 20-Hydroxyeicosatetraenoic acid  (cytosol)
   Genes: cyp-37A1 or cyp-37B1

9. 20-Hydroxyeicosatetraenoic acid demand
   20-Hydroxyeicosatetraenoic acid =>  (cytosol)
   Genes: NA

10. Prostaglandin G/H synthase
   H+ + NADPH + 2 O2 + arachidonic acid => H2O + NADP+ + Prostaglandin H2  (cytosol)
   Genes: TBD

11. (5Z,13E)-(15S)-9alpha,11alpha-epidioxy-15-hydroxyprosta-5,13- dienoate E-isomerase
   Prostaglandin H2 <=> Prostaglandin E2  (cytosol)
   Genes: pges-2 or ZC395.10

12. Prostaglandin E2 demand
   Prostaglandin E2 =>  (cytosol)
   Genes: NA

13. Prostaglandin-H2 D-isomerase (Precursor)
   Prostaglandin H2 <=> Prostaglandin D2  (cytosol)
   Genes: gst-11

14. Prostaglandin D2 demand
   Prostaglandin D2 =>  (cytosol)
   Genes: NA

15. aryl hydrocarbon hydroxylase
   H+ + NADPH + O2 + arachidonic acid => H2O + NADP+ + 11,12-EET  (cytosol)
   Genes: cyp-35A1 or cyp-35A2 or cyp-35A4 or cyp-35A5

16. 11,12-EET hydrolase
   H2O + 11,12-EET <=> 11,12-DHET  (cytosol)
   Genes: ceeh-2 or ceeh-1

17. 11,12-DHET demand
   11,12-DHET =>  (cytosol)
   Genes: NA